Pathway: Microbial metabolism in diverse environments - Culex pipiens pallens (northern house mosquito)
KEGG pathway cpii01120
Organism: Culex pipiens pallens (northern house mosquito) (Eukaryotes > Animals > Insects > Diptera)
The steps and any description are KEGG's general ones. This genome's genes are matched to them by orthology.
Class: Pathway map

[Pentose phosphate pathway (Pentose phosphate cycle) (module M00004, complete in this genome)]
1. beta-D-Glucose 6-phosphate <=> D-Glucono-1,5-lactone 6-phosphate. beta-D-Glucose 6-phosphate + NADP+ <=> D-Glucono-1,5-lactone 6-phosphate + NADPH + H+ (R02736, EC 1.1.1.363, 1.1.1.49). Catalysed by glucose-6-phosphate 1-dehydrogenase: Zw (120432669). Alternatively: beta-D-Glucose 6-phosphate + NAD+ <=> D-Glucono-1,5-lactone 6-phosphate + NADH + H+ (R10907, EC 1.1.1.363). Catalysed by glucose-6-phosphate 1-dehydrogenase: Zw.
2. D-Glucono-1,5-lactone 6-phosphate <=> 6-Phospho-D-gluconate. D-Glucono-1,5-lactone 6-phosphate + H2O <=> 6-Phospho-D-gluconate (R02035, EC 3.1.1.31). Catalysed by 6-phosphogluconolactonase: 120422942.
3. 6-Phospho-D-gluconate <=> D-Ribulose 5-phosphate. 6-Phospho-D-gluconate + NADP+ <=> D-Ribulose 5-phosphate + CO2 + NADPH + H+ (R01528, EC 1.1.1.44). Catalysed by 6-phosphogluconate dehydrogenase: Pgd (120413932). Alternatively: 6-Phospho-D-gluconate + NAD+ <=> D-Ribulose 5-phosphate + CO2 + NADH + H+ (R10221, EC 1.1.1.343). Catalysed by 6-phosphogluconate dehydrogenase: Pgd.
4. D-Ribulose 5-phosphate <=> D-Xylulose 5-phosphate (R01529, EC 5.1.3.1). Catalysed by ribulose-phosphate 3-epimerase: Rpe (120423179).
5. From the product of step 3: D-Ribulose 5-phosphate <=> D-Ribose 5-phosphate. D-Ribose 5-phosphate <=> D-Ribulose 5-phosphate (R01056, EC 5.3.1.6). Catalysed by ribose 5-phosphate isomerase A: Rpi (120431261).
6. D-Ribose 5-phosphate + D-Xylulose 5-phosphate <=> Sedoheptulose 7-phosphate + D-Glyceraldehyde 3-phosphate. Sedoheptulose 7-phosphate + D-Glyceraldehyde 3-phosphate <=> D-Ribose 5-phosphate + D-Xylulose 5-phosphate (R01641, EC 2.2.1.1). Catalysed by transketolase: 120423161, 120429725.
7. Sedoheptulose 7-phosphate + D-Glyceraldehyde 3-phosphate <=> D-Erythrose 4-phosphate + D-Fructose 6-phosphate (R08575, EC 2.2.1.2). Catalysed by transaldolase: Taldo (120415845).
8. D-Erythrose 4-phosphate + D-Xylulose 5-phosphate <=> D-Fructose 6-phosphate + D-Glyceraldehyde 3-phosphate. D-Fructose 6-phosphate + D-Glyceraldehyde 3-phosphate <=> D-Erythrose 4-phosphate + D-Xylulose 5-phosphate (R01067, EC 2.2.1.1). Catalysed by transketolase: 120423161, 120429725.
9. D-Fructose 6-phosphate <=> alpha-D-Glucose 6-phosphate. alpha-D-Glucose 6-phosphate <=> D-Fructose 6-phosphate (R13199, EC 5.3.1.9). Catalysed by glucose-6-phosphate isomerase: 120416730, 128092850.
10. alpha-D-Glucose 6-phosphate <=> beta-D-Glucose 6-phosphate (R02739, EC 5.1.3.15, 5.3.1.9). Catalysed by glucose-6-phosphate 1-epimerase: 120423640; glucose-6-phosphate isomerase: 120416730, 128092850.

[Reductive pentose phosphate cycle (Calvin cycle) (module M00165, partly present)]
1. CO2 + D-Ribulose 1,5-bisphosphate <=> 3-Phospho-D-glycerate. Reaction R00024. No gene is listed for this step.
2. 3-Phospho-D-glycerate <=> 3-Phospho-D-glyceroyl phosphate. ATP + 3-Phospho-D-glycerate <=> ADP + 3-Phospho-D-glyceroyl phosphate (R01512, EC 2.7.2.3). Catalysed by phosphoglycerate kinase: Pgk (120422963).
3. 3-Phospho-D-glyceroyl phosphate <=> D-Glyceraldehyde 3-phosphate. D-Glyceraldehyde 3-phosphate + Orthophosphate + NAD+ <=> 3-Phospho-D-glyceroyl phosphate + NADH + H+ (R01061, EC 1.2.1.12). Catalysed by glyceraldehyde 3-phosphate dehydrogenase (phosphorylating): 120416302.
4. D-Glyceraldehyde 3-phosphate <=> Glycerone phosphate (R01015, EC 5.3.1.1). Catalysed by triosephosphate isomerase (TIM): Tpi (120420716).
5. D-Glyceraldehyde 3-phosphate + Glycerone phosphate <=> D-Fructose 1,6-bisphosphate. D-Fructose 1,6-bisphosphate <=> Glycerone phosphate + D-Glyceraldehyde 3-phosphate (R01068, EC 4.1.2.13). Catalysed by fructose-bisphosphate aldolase, class I: Ald1 (120421236).
6. D-Fructose 1,6-bisphosphate <=> D-Fructose 6-phosphate. D-Fructose 1,6-bisphosphate + H2O <=> D-Fructose 6-phosphate + Orthophosphate (R00762, EC 3.1.3.11). Catalysed by fructose-1,6-bisphosphatase I: fbp (120414075).
7. D-Fructose 6-phosphate + D-Glyceraldehyde 3-phosphate <=> D-Erythrose 4-phosphate + D-Xylulose 5-phosphate. Reaction R01067 (120423161, 120429725), as in step 8 of module M00004.
8. D-Erythrose 4-phosphate + Glycerone phosphate <=> Sedoheptulose 1,7-bisphosphate. Sedoheptulose 1,7-bisphosphate <=> Glycerone phosphate + D-Erythrose 4-phosphate (R01829, EC 4.1.2.13). Catalysed by fructose-bisphosphate aldolase, class I: Ald1.
9. From the product of step 7: D-Erythrose 4-phosphate + D-Fructose 6-phosphate <=> Sedoheptulose 7-phosphate + D-Glyceraldehyde 3-phosphate. Reaction R08575 (Taldo), as in step 7 of module M00004.
10. From the product of step 8: Sedoheptulose 1,7-bisphosphate <=> Sedoheptulose 7-phosphate. Reaction R01845. No gene is listed for this step.
11. Sedoheptulose 7-phosphate + D-Glyceraldehyde 3-phosphate <=> D-Ribose 5-phosphate + D-Xylulose 5-phosphate. Reaction R01641 (120423161, 120429725), as in step 6 of module M00004.
12. D-Ribose 5-phosphate <=> D-Ribulose 5-phosphate. Reaction R01056 (Rpi), as in step 5 of module M00004.
13. From the product of step 11: D-Xylulose 5-phosphate <=> D-Ribulose 5-phosphate. Reaction R01529 (Rpe), as in step 4 of module M00004.
14. D-Ribulose 5-phosphate <=> D-Ribulose 1,5-bisphosphate. Reaction R01523. No gene is listed for this step.

[Further reactions]
Acetyl-CoA <=> Malonyl-CoA. ATP + Acetyl-CoA + HCO3- <=> ADP + Orthophosphate + Malonyl-CoA (R00742, EC 6.4.1.2). Catalysed by acetyl-CoA carboxylase / biotin carboxylase 1: ACC (120422293).
3-Hydroxypropionyl-CoA <=> Propenoyl-CoA. 3-Hydroxypropionyl-CoA <=> Propenoyl-CoA + H2O (R03045, EC 4.2.1.17). Catalysed by enoyl-CoA hydratase: Echs1 (128093113); enoyl-CoA hydratase / long-chain 3-hydroxyacyl-CoA dehydrogenase: Mtpalpha (120413536).
Succinate <=> Fumarate. Quinone + Succinate <=> Hydroquinone + Fumarate (R02164, EC 1.3.5.1). Catalysed by succinate dehydrogenase (ubiquinone) flavoprotein subunit: 120424290; succinate dehydrogenase (ubiquinone) iron-sulfur subunit: SdhB (120423501); succinate dehydrogenase (ubiquinone) cytochrome b560 subunit: 120425282; succinate dehydrogenase (ubiquinone) membrane anchor subunit: SdhD (120422094), 120428376.
Fumarate <=> (S)-Malate. (S)-Malate <=> Fumarate + H2O (R01082, EC 4.2.1.2). Catalysed by fumarate hydratase, class II: 120414363.
Crotonoyl-CoA <=> (S)-3-Hydroxybutanoyl-CoA. (S)-3-Hydroxybutanoyl-CoA <=> Crotonoyl-CoA + H2O (R03026, EC 4.2.1.17). Catalysed by enoyl-CoA hydratase: Echs1; enoyl-CoA hydratase / long-chain 3-hydroxyacyl-CoA dehydrogenase: Mtpalpha.
(S)-3-Hydroxybutanoyl-CoA <=> Acetoacetyl-CoA. (S)-3-Hydroxybutanoyl-CoA + NAD+ <=> Acetoacetyl-CoA + NADH + H+ (R01975, EC 1.1.1.35). Catalysed by 3-hydroxyacyl-CoA dehydrogenase: 120416727, 120416728, 128092763, 128092896.
Acetoacetyl-CoA <=> Acetyl-CoA. 2 Acetyl-CoA <=> CoA + Acetoacetyl-CoA (R00238, EC 2.3.1.9). Catalysed by acetyl-CoA C-acetyltransferase: Acat2 (120413065), Acat1 (120421686).
Pyruvate <=> Oxaloacetate. ATP + Pyruvate + HCO3- <=> ADP + Orthophosphate + Oxaloacetate (R00344, EC 6.4.1.1). Catalysed by pyruvate carboxylase: PCB (120421367).
Oxaloacetate <=> (S)-Malate. (S)-Malate + NAD+ <=> Oxaloacetate + NADH + H+ (R00342, EC 1.1.1.37). Catalysed by malate dehydrogenase: Mdh1 (120419078); malate dehydrogenase: Mdh2 (120414329).
2-Oxoglutarate <=> Isocitrate. Isocitrate + NADP+ <=> 2-Oxoglutarate + CO2 + NADPH + H+ (R00267, EC 1.1.1.42). Catalysed by isocitrate dehydrogenase: Idh (120424385), 120427450.
Isocitrate <=> cis-Aconitate. Isocitrate <=> cis-Aconitate + H2O (R01900, EC 4.2.1.3). Catalysed by aconitate hydratase: 120419834, 120428395.
cis-Aconitate <=> Citrate. Citrate <=> cis-Aconitate + H2O (R01325, EC 4.2.1.3). Catalysed by aconitate hydratase: 120419834, 120428395.
Citrate <=> Acetyl-CoA. ATP + Citrate + CoA <=> ADP + Orthophosphate + Acetyl-CoA + Oxaloacetate (R00352, EC 2.3.3.8). Catalysed by ATP citrate (pro-S)-lyase: 120428532, 120431973.
Oxaloacetate + Acetyl-CoA <=> Citrate. Citrate + CoA <=> Acetyl-CoA + H2O + Oxaloacetate (R00351, EC 2.3.3.1). Catalysed by citrate synthase: 120424434, 120428134.
Isocitrate <=> Oxalosuccinate. Isocitrate + NADP+ <=> Oxalosuccinate + NADPH + H+ (R01899, EC 1.1.1.42). Catalysed by isocitrate dehydrogenase: Idh, 120427450.
Oxalosuccinate <=> 2-Oxoglutarate. Oxalosuccinate <=> 2-Oxoglutarate + CO2 (R00268, EC 1.1.1.42). Catalysed by isocitrate dehydrogenase: Idh, 120427450.
2-Oxoglutarate <=> L-Glutamate. L-Glutamate + NADP+ + H2O <=> 2-Oxoglutarate + Ammonia + NADPH + H+ (R00248, EC 1.4.1.3). Catalysed by glutamate dehydrogenase (NAD(P)+): bb8 (120422590), Gdh (120425993).
Glutaryl-CoA <=> Crotonoyl-CoA. Glutaryl-CoA + Electron-transferring flavoprotein <=> Crotonoyl-CoA + Reduced electron-transferring flavoprotein + CO2 (R02488, EC 1.3.8.6). Catalysed by glutaryl-CoA dehydrogenase: 120420510.
Glycine <=> L-Serine. 5,10-Methylenetetrahydrofolate + Glycine + H2O <=> Tetrahydrofolate + L-Serine (R00945, EC 2.1.2.1). Catalysed by glycine hydroxymethyltransferase: Shmt (120424529).
L-Serine <=> Hydroxypyruvate. L-Serine + Glyoxylate <=> Hydroxypyruvate + Glycine (R00588, EC 2.6.1.45). Catalysed by alanine-glyoxylate transaminase / serine-glyoxylate transaminase / serine-pyruvate transaminase: 120424624, 120424682, 120429746.
Hydroxypyruvate <=> D-Glycerate. D-Glycerate + NAD+ <=> Hydroxypyruvate + NADH + H+ (R01388, EC 1.1.1.81). Catalysed by glyoxylate/hydroxypyruvate reductase: 120427017, 120430190, 120430191.
D-Glycerate <=> 2-Phospho-D-glycerate. D-Glycerate + ATP <=> 2-Phospho-D-glycerate + ADP (R08572, EC 2.7.1.165). Catalysed by glycerate 2-kinase: 120420624.
2-Phospho-D-glycerate <=> Phosphoenolpyruvate. 2-Phospho-D-glycerate <=> Phosphoenolpyruvate + H2O (R00658, EC 4.2.1.11). Catalysed by enolase 1/2/3: Eno (120413089), 120430334.
5-Carboxy-2-pentenoyl-CoA <=> (3S)-3-Hydroxyadipyl-CoA. 5-Carboxy-2-pentenoyl-CoA + H2O <=> (3S)-3-Hydroxyadipyl-CoA (R06942, EC 4.2.1.17). Catalysed by enoyl-CoA hydratase: Echs1; enoyl-CoA hydratase / long-chain 3-hydroxyacyl-CoA dehydrogenase: Mtpalpha.
(3S)-3-Hydroxyadipyl-CoA <=> 3-Oxoadipyl-CoA. (3S)-3-Hydroxyadipyl-CoA + NAD+ <=> 3-Oxoadipyl-CoA + NADH + H+ (R06941, EC 1.1.1.35). Catalysed by 3-hydroxyacyl-CoA dehydrogenase: 120416727, 120416728, 128092763, 128092896.
Oxaloacetate <=> L-Aspartate. L-Aspartate + 2-Oxoglutarate <=> Oxaloacetate + L-Glutamate (R00355, EC 2.6.1.1). Catalysed by aspartate aminotransferase, cytoplasmic: Got1 (120428729); aspartate aminotransferase, mitochondrial: Got2 (120428234).
Pyruvate <=> L-Alanine. L-Alanine + 2-Oxoglutarate <=> Pyruvate + L-Glutamate (R00258, EC 2.6.1.2). Catalysed by alanine transaminase: 120430775.
Acetate <=> Acetyl-CoA. ATP + Acetate + CoA <=> AMP + Diphosphate + Acetyl-CoA (R00235, EC 6.2.1.1). Catalysed by acetyl-CoA synthetase: AcCoAS (120420652).
(2R)-3-Sulfolactate <=> 3-Sulfopyruvate. (2R)-3-Sulfolactate + NAD+ <=> 3-Sulfopyruvate + NADH + H+ (R07136, EC 1.1.1.37). Catalysed by malate dehydrogenase: Mdh1; malate dehydrogenase: Mdh2.
3-Oxopropanoate <=> Acetyl-CoA. 3-Oxopropanoate + CoA + NAD+ <=> Acetyl-CoA + CO2 + NADH + H+ (R00705, EC 1.2.1.18, 1.2.1.27). Catalysed by malonate-semialdehyde dehydrogenase (acetylating) / methylmalonate-semialdehyde dehydrogenase: 120426561.
3-Oxopropanoate <=> Acetyl-CoA. 3-Oxopropanoate + CoA + NADP+ <=> Acetyl-CoA + CO2 + NADPH + H+ (R00706, EC 1.2.1.18). Catalysed by malonate-semialdehyde dehydrogenase (acetylating) / methylmalonate-semialdehyde dehydrogenase: 120426561.
Glycerone <=> Glycerone phosphate. ATP + Glycerone <=> ADP + Glycerone phosphate (R01011, EC 2.7.1.29). Catalysed by triose/dihydroxyacetone kinase / FAD-AMP lyase (cyclizing): 120412634, 120422699.
D-Fructose 6-phosphate <=> D-Fructose 1,6-bisphosphate. ATP + D-Fructose 6-phosphate <=> ADP + D-Fructose 1,6-bisphosphate (R00756, EC 2.7.1.11). Catalysed by 6-phosphofructokinase 1: Pfk (120429768).
(S)-Malate <=> Pyruvate + CO2. (S)-Malate + NADP+ <=> Pyruvate + CO2 + NADPH + H+ (R00216, EC 1.1.1.40). Catalysed by malate dehydrogenase (oxaloacetate-decarboxylating)(NADP+): Men-b (120423344), 120423353, Men (120424516).
Sulfate <=> Adenylyl sulfate. ATP + Sulfate <=> Diphosphate + Adenylyl sulfate (R00529, EC 2.7.7.4). Catalysed by 3'-phosphoadenosine 5'-phosphosulfate synthase: Papss (120419325).
Adenylyl sulfate <=> 3'-Phosphoadenylyl sulfate. ATP + Adenylyl sulfate <=> ADP + 3'-Phosphoadenylyl sulfate (R00509, EC 2.7.1.25). Catalysed by 3'-phosphoadenosine 5'-phosphosulfate synthase: Papss.
Acetaldehyde <=> Acetate. Acetaldehyde + NAD+ + H2O <=> Acetate + NADH + H+ (R00710, EC 1.2.1.3). Catalysed by aldehyde dehydrogenase (NAD+): Aldh-III (120417456), 120418640, 120427860, Aldh (120430572); aldehyde dehydrogenase family 7 member A1: Aldh7A1 (120429236).
Acetaldehyde <=> Acetate. Acetaldehyde + NADP+ + H2O <=> Acetate + NADPH + H+ (R00711, EC 1.2.1.5). Catalysed by aldehyde dehydrogenase (NAD(P)+): 120417471.
Glycolate <=> Glyoxylate. Glycolate + NADP+ <=> Glyoxylate + NADPH + H+ (R00465, EC 1.1.1.79). Catalysed by glyoxylate/hydroxypyruvate reductase: 120427017, 120430190, 120430191.
Glycolate <=> Glyoxylate. Glycolate + Oxygen <=> Glyoxylate + Hydrogen peroxide (R00475, EC 1.1.3.15). Catalysed by (S)-2-hydroxy-acid oxidase: 120414224, 120414230, 120414234.
3-Hydroxypropanoate <=> 3-Oxopropanoate. 3-Hydroxypropanoate + NAD+ <=> 3-Oxopropanoate + NADH + H+ (R01608, EC 1.1.1.59). Catalysed by 3-hydroxyisobutyrate/3-hydroxypropionate dehydrogenase: 120413202.
Succinate <=> Succinyl-CoA. ITP + Succinate + CoA <=> IDP + Orthophosphate + Succinyl-CoA (R00727, EC 6.2.1.4). Catalysed by succinyl-CoA synthetase beta subunit: ScsbetaA (120425130), ScsbetaG (120425428).
Fumarate + Acetoacetate <=> 4-Fumarylacetoacetate. Acetoacetate + Fumarate <=> 4-Fumarylacetoacetate + H2O (R01364, EC 3.7.1.2). Catalysed by fumarylacetoacetase: Faa (120421392).
Pyruvate <=> Phosphoenolpyruvate. ATP + Pyruvate <=> ADP + Phosphoenolpyruvate (R00200, EC 2.7.1.40). Catalysed by pyruvate kinase: 120424232.
Pyruvate <=> Acetyl-CoA. Pyruvate + CoA + NAD+ <=> Acetyl-CoA + CO2 + NADH + H+ (R00209, EC 1.2.1.104). Catalysed by pyruvate dehydrogenase E1 component subunit alpha: 120424465, 120428308; pyruvate dehydrogenase E1 component subunit beta: Pdhb (120426912); dihydrolipoyl dehydrogenase: 120416989; pyruvate dehydrogenase E2 component (dihydrolipoyllysine-residue acetyltransferase): muc (120413135).
Succinate semialdehyde <=> Succinate. Succinate semialdehyde + NAD+ + H2O <=> Succinate + NADH + H+ (R00713, EC 1.2.1.24). Catalysed by succinate-semialdehyde dehydrogenase: Ssadh (120427447).
Oxaloacetate <=> Phosphoenolpyruvate. GTP + Oxaloacetate <=> GDP + Phosphoenolpyruvate + CO2 (R00431, EC 4.1.1.32). Catalysed by phosphoenolpyruvate carboxykinase (GTP): 120417114, 120417115, 120417116.
Oxaloacetate <=> Phosphoenolpyruvate. ITP + Oxaloacetate <=> IDP + Phosphoenolpyruvate + CO2 (R00726, EC 4.1.1.32). Catalysed by phosphoenolpyruvate carboxykinase (GTP): 120417114, 120417115, 120417116.
L-Glutamate <=> L-Glutamine. 2 L-Glutamate + NAD+ <=> L-Glutamine + 2-Oxoglutarate + NADH + H+ (R00093, EC 1.4.1.14). Catalysed by glutamate synthase (NADH): 120430753.
L-Glutamate <=> 2-Oxoglutarate. L-Glutamate + NAD+ + H2O <=> 2-Oxoglutarate + Ammonia + NADH + H+ (R00243, EC 1.4.1.3). Catalysed by glutamate dehydrogenase (NAD(P)+): bb8, Gdh.
2-Oxoglutarate <=> Succinyl-CoA. 2-Oxoglutarate + CoA + NAD+ <=> Succinyl-CoA + CO2 + NADH + H+ (R08549, EC 1.2.1.105). Catalysed by 2-oxoglutarate dehydrogenase E1 component: 120430316; dihydrolipoyl dehydrogenase: 120416989; 2-oxoglutarate dehydrogenase E2 component (dihydrolipoamide succinyltransferase): 120425504.
L-Glutamate <=> 4-Aminobutanoate. L-Glutamate <=> 4-Aminobutanoate + CO2 (R00261, EC 4.1.1.15). Catalysed by glutamate decarboxylase: Gad1 (120421391).
4-Aminobutanoate <=> Succinate semialdehyde. 4-Aminobutanoate + 2-Oxoglutarate <=> Succinate semialdehyde + L-Glutamate (R01648, EC 2.6.1.19). Catalysed by 4-aminobutyrate aminotransferase / (S)-3-amino-2-methylpropionate transaminase: Gabat (120418921).
L-Glutamate <=> L-Glutamyl-tRNA(Glu). tRNA(Glu) + L-Glutamate + ATP <=> L-Glutamyl-tRNA(Glu) + Diphosphate + AMP (R05578, EC 6.1.1.17). Catalysed by glutamyl-tRNA synthetase: GluRS-m (120417335); bifunctional glutamyl/prolyl-tRNA synthetase: 120429000.
5-Aminolevulinate <=> Porphobilinogen. 2 5-Aminolevulinate <=> Porphobilinogen + 2 H2O (R00036, EC 4.2.1.24). Catalysed by porphobilinogen synthase: 120429785, 120430863.
Porphobilinogen <=> Hydroxymethylbilane. 4 Porphobilinogen + H2O <=> Hydroxymethylbilane + 4 Ammonia (R00084, EC 2.5.1.61). Catalysed by hydroxymethylbilane synthase: l(3)02640 (120428255).
Hydroxymethylbilane <=> Uroporphyrinogen III. Hydroxymethylbilane <=> Uroporphyrinogen III + H2O (R03165, EC 4.2.1.75). Catalysed by uroporphyrinogen-III synthase: 120427066.
Isocitrate <=> 2-Oxoglutarate. Isocitrate + NAD+ <=> 2-Oxoglutarate + CO2 + NADH + H+ (R00709, EC 1.1.1.41). Catalysed by isocitrate dehydrogenase (NAD+): Idh3b (120413522), 120418281, 120422742, Idh3g (120426075).
3-Phospho-D-glycerate <=> 3-Phosphonooxypyruvate. 3-Phospho-D-glycerate + NAD+ <=> 3-Phosphonooxypyruvate + NADH + H+ (R01513, EC 1.1.1.95). Catalysed by D-3-phosphoglycerate dehydrogenase / 2-oxoglutarate reductase: 120423189.
D-Ribose 5-phosphate <=> 5-Phospho-alpha-D-ribose 1-diphosphate. ATP + D-Ribose 5-phosphate <=> AMP + 5-Phospho-alpha-D-ribose 1-diphosphate (R01049, EC 2.7.6.1). Catalysed by ribose-phosphate pyrophosphokinase: Prps (120419963).
L-2-Aminoadipate 6-semialdehyde <=> L-2-Aminoadipate. L-2-Aminoadipate 6-semialdehyde + NAD+ + H2O <=> L-2-Aminoadipate + NADH + H+ (R03102, EC 1.2.1.31). Catalysed by aldehyde dehydrogenase family 7 member A1: Aldh7A1.
L-2-Aminoadipate 6-semialdehyde <=> L-2-Aminoadipate. L-2-Aminoadipate 6-semialdehyde + NADP+ + H2O <=> L-2-Aminoadipate + NADPH + H+ (R03103, EC 1.2.1.31). Catalysed by aldehyde dehydrogenase family 7 member A1: Aldh7A1.
L-Serine <=> 5,10-Methylenetetrahydromethanopterin. L-Serine + 5,6,7,8-Tetrahydromethanopterin <=> 5,10-Methylenetetrahydromethanopterin + Glycine + H2O (R09099, EC 2.1.2.1). Catalysed by glycine hydroxymethyltransferase: Shmt.
2-Phospho-D-glycerate <=> 3-Phospho-D-glycerate (R01518, EC 5.4.2.11). Catalysed by 2,3-bisphosphoglycerate-dependent phosphoglycerate mutase: 120416509.
alpha-D-Glucose 6-phosphate <=> beta-D-Fructose 6-phosphate (R02740, EC 5.3.1.9). Catalysed by glucose-6-phosphate isomerase: 120416730, 128092850.
Homogentisate <=> 4-Maleylacetoacetate. Homogentisate + Oxygen <=> 4-Maleylacetoacetate (R02519, EC 1.13.11.5). Catalysed by homogentisate 1,2-dioxygenase: hgo (120420253).
4-Maleylacetoacetate <=> 4-Fumarylacetoacetate (R03181, EC 5.2.1.2). Catalysed by maleylacetoacetate isomerase: 120428008.
3-Fumarylpyruvate <=> Fumarate + Pyruvate. 3-Fumarylpyruvate + H2O <=> Fumarate + Pyruvate (R01085, EC 3.7.1.5). Catalysed by acylpyruvate hydrolase: 120432389.
S-(Hydroxymethyl)glutathione <=> S-Formylglutathione. S-(Hydroxymethyl)glutathione + NAD+ <=> S-Formylglutathione + NADH + H+ (R06983, EC 1.1.1.284). Catalysed by S-(hydroxymethyl)glutathione dehydrogenase / alcohol dehydrogenase: Fdh (120416657).
S-Formylglutathione <=> Formate. S-Formylglutathione + H2O <=> Formate + Glutathione (R00527, EC 3.1.2.12). Catalysed by S-formylglutathione hydrolase: 120419712.
5-Methyltetrahydrofolate <=> 5,10-Methylenetetrahydrofolate. 5-Methyltetrahydrofolate + NADP+ <=> 5,10-Methylenetetrahydrofolate + NADPH + H+ (R01224, EC 1.5.1.53). Catalysed by methylenetetrahydrofolate reductase (NADPH): 120426570.
Xanthine <=> Urate. Xanthine + NAD+ + H2O <=> Urate + NADH + H+ (R02103, EC 1.17.1.4). Catalysed by xanthine dehydrogenase/oxidase: ry (120412669), 120423364, 120423365, 120424639, 120424640, 120424641, 120424642, 120424648, 120426098, 120426101, 120430097, 120430099, 120430127, 120430136, 120432483.
Urate <=> 5-Hydroxyisourate. Urate + Oxygen + H2O <=> 5-Hydroxyisourate + Hydrogen peroxide (R02106, EC 1.7.3.3). Catalysed by urate oxidase: Uro (120419666).
5-Hydroxyisourate <=> 5-Hydroxy-2-oxo-4-ureido-2,5-dihydro-1H-imidazole-5-carboxylate. 5-Hydroxyisourate + H2O <=> 5-Hydroxy-2-oxo-4-ureido-2,5-dihydro-1H-imidazole-5-carboxylate (R06601, EC 3.5.2.17). Catalysed by 5-hydroxyisourate hydrolase: 120432268.
(S)-Allantoin <=> Allantoate. (S)-Allantoin + H2O <=> Allantoate (R02425, EC 3.5.2.5). Catalysed by allantoinase: 120429963.
Allantoate <=> (S)-Ureidoglycolate + Urea. Allantoate + H2O <=> (S)-Ureidoglycolate + Urea (R02422, EC 3.5.3.4). Catalysed by allantoicase: 120427901.
Ammonia <=> L-Glutamine. ATP + L-Glutamate + Ammonia <=> ADP + Orthophosphate + L-Glutamine (R00253, EC 6.3.1.2). Catalysed by glutamine synthetase: 120412806, 120425156, Gs2 (120431993).
1,3,7-Trimethyluric acid <=> 3,6,8-Trimethylallantoin. 1,3,7-Trimethyluric acid + Oxygen + 2 H2O <=> 3,6,8-Trimethylallantoin + CO2 + Hydrogen peroxide (R07981, EC 1.7.3.3). Catalysed by urate oxidase: Uro.
3'-Phosphoadenylyl sulfate <=> Adenylyl sulfate. 3'-Phosphoadenylyl sulfate + H2O <=> Adenylyl sulfate + Orthophosphate (R00508, EC 3.1.3.7). Catalysed by 3'(2'), 5'-bisphosphate nucleotidase: 120420755; Golgi-resident PAP phosphatase: 120428791.
Sulfite <=> Sulfate. Sulfite + Oxygen + H2O <=> Sulfate + Hydrogen peroxide (R00533, EC 1.8.3.1). Catalysed by sulfite oxidase: shop (120421447).
Hydrogen sulfide <=> S-Sulfanylglutathione. Hydrogen sulfide + Glutathione + Quinone <=> S-Sulfanylglutathione + Hydroquinone (R11929, EC 1.8.5.8). Catalysed by eukaryotic sulfide quinone oxidoreductase: Sqor (120421774).
S-Sulfanylglutathione <=> Sulfite. S-Sulfanylglutathione + Oxygen + H2O <=> Glutathione + Sulfite (R08678, EC 1.13.11.18). Catalysed by sulfur dioxygenase: 128092259.
Methanethiol <=> Hydrogen sulfide. Methanethiol + Oxygen + H2O <=> Hydrogen sulfide + Formaldehyde + Hydrogen peroxide (R01851, EC 1.8.3.4). Catalysed by methanethiol oxidase: 120425035.
D-Glucose 1-phosphate <=> UDP-glucose. UTP + D-Glucose 1-phosphate <=> Diphosphate + UDP-glucose (R00289, EC 2.7.7.9). Catalysed by UTP--glucose-1-phosphate uridylyltransferase: UGP (120419331).
UDP-glucose <=> UDP-glucuronate. UDP-glucose + H2O + 2 NAD+ <=> UDP-glucuronate + 2 NADH + 2 H+ (R00286, EC 1.1.1.22). Catalysed by UDPglucose 6-dehydrogenase: sgl (120424483).
O-Phospho-L-serine <=> L-Serine. O-Phospho-L-serine + H2O <=> L-Serine + Orthophosphate (R00582, EC 3.1.3.3). Catalysed by phosphoserine phosphatase: aay (120423692).
Ethanol <=> Acetaldehyde. Ethanol + NADP+ <=> Acetaldehyde + NADPH + H+ (R00746, EC 1.1.1.2). Catalysed by alcohol dehydrogenase (NADP+): 120427184, 120430694.
Ethanol <=> Acetaldehyde. Ethanol + NAD+ <=> Acetaldehyde + NADH + H+ (R00754, EC 1.1.1.1). Catalysed by S-(hydroxymethyl)glutathione dehydrogenase / alcohol dehydrogenase: Fdh.
D-Fructose <=> D-Fructose 1-phosphate. ATP + D-Fructose <=> ADP + D-Fructose 1-phosphate (R00866, EC 2.7.1.3). Catalysed by ketohexokinase: 120423223.
D-Fructose 1-phosphate <=> Glycerone phosphate. D-Fructose 1-phosphate <=> Glycerone phosphate + D-Glyceraldehyde (R02568, EC 4.1.2.13). Catalysed by fructose-bisphosphate aldolase, class I: Ald1.
alpha-D-Glucose <=> beta-D-Glucose (R01602, EC 5.1.3.3). Catalysed by aldose 1-epimerase: 120418350.
D-Glucono-1,5-lactone <=> D-Gluconic acid. D-Glucono-1,5-lactone + H2O <=> D-Gluconic acid (R01519, EC 3.1.1.17). Catalysed by gluconolactonase: 120421116, 120429900, 120429901.
beta-D-Glucose <=> beta-D-Glucose 6-phosphate. ATP + beta-D-Glucose <=> ADP + beta-D-Glucose 6-phosphate (R01600, EC 2.7.1.1). Catalysed by hexokinase: Hex-A (120423256).
beta-D-Glucose <=> beta-D-Glucose 6-phosphate. beta-D-Glucose + ADP <=> beta-D-Glucose 6-phosphate + AMP (R09086, EC 2.7.1.147). Catalysed by ADP-dependent glucokinase: 120420919.
alpha-D-Glucose <=> alpha-D-Glucose 6-phosphate. ATP + alpha-D-Glucose <=> ADP + alpha-D-Glucose 6-phosphate (R01786, EC 2.7.1.1). Catalysed by hexokinase: Hex-A.
alpha-D-Glucose <=> alpha-D-Glucose 6-phosphate. alpha-D-Glucose + ADP <=> alpha-D-Glucose 6-phosphate + AMP (R09085, EC 2.7.1.147). Catalysed by ADP-dependent glucokinase: 120420919.
D-Glucose 1-phosphate <=> alpha-D-Glucose 6-phosphate (R00959, EC 5.4.2.2). Catalysed by phosphoglucomutase: Pgm1 (120424830).
Butanoyl-CoA <=> Crotonoyl-CoA. Butanoyl-CoA + FAD <=> FADH2 + Crotonoyl-CoA (R01175, EC 1.3.8.1). Catalysed by butyryl-CoA dehydrogenase: 120414588, 120424394, 120424395.
Benzoyl phosphate <=> Benzoate. Benzoyl phosphate + H2O <=> Benzoate + Orthophosphate (R01421, EC 3.6.1.7). Catalysed by acylphosphatase: 120413666, 120422986.
Pyridoxamine <=> Pyridoxal. Pyridoxamine + H2O + Oxygen <=> Pyridoxal + Ammonia + Hydrogen peroxide (R01710, EC 1.4.3.5). Catalysed by pyridoxamine 5'-phosphate oxidase: 120422104.
Pyridoxine <=> Pyridoxal. Pyridoxine + Oxygen <=> Pyridoxal + Hydrogen peroxide (R01711, EC 1.4.3.5). Catalysed by pyridoxamine 5'-phosphate oxidase: 120422104.
L-Threonine <=> Glycine. L-Threonine <=> Glycine + Acetaldehyde (R00751, EC 4.1.2.48). Catalysed by threonine aldolase: 120428668.
(S)-Lactate <=> Pyruvate. (S)-Lactate + NAD+ <=> Pyruvate + NADH + H+ (R00703, EC 1.1.1.27). Catalysed by L-lactate dehydrogenase: 120412615.
epsilon-Caprolactone <=> 6-Hydroxyhexanoic acid. epsilon-Caprolactone + H2O <=> 6-Hydroxyhexanoic acid (R03751, EC 3.1.1.17). Catalysed by gluconolactonase: 120421116, 120429900, 120429901.
6-Hydroxyhexanoic acid <=> Adipate semialdehyde. 6-Hydroxyhexanoic acid + NADP+ <=> Adipate semialdehyde + NADPH + H+ (R05231, EC 1.1.1.2). Catalysed by alcohol dehydrogenase (NADP+): 120427184, 120430694.
3-Hydroxy-3-(4-methylpent-3-en-1-yl)glutaryl-CoA <=> 7-Methyl-3-oxo-6-octenoyl-CoA. 3-Hydroxy-3-(4-methylpent-3-en-1-yl)glutaryl-CoA <=> 7-Methyl-3-oxo-6-octenoyl-CoA + Acetate (R08090, EC 4.1.3.4). Catalysed by hydroxymethylglutaryl-CoA lyase: 120416775.
3-Hydroxy-5-methylhex-4-enoyl-CoA <=> 5-Methyl-3-oxo-4-hexenoyl-CoA. 3-Hydroxy-5-methylhex-4-enoyl-CoA + NAD+ <=> 5-Methyl-3-oxo-4-hexenoyl-CoA + NADH + H+ (R08094, EC 1.1.1.35). Catalysed by 3-hydroxyacyl-CoA dehydrogenase: 120416727, 120416728, 128092763, 128092896.
O-Phospho-L-serine <=> 3-Phosphonooxypyruvate. O-Phospho-L-serine + 2-Oxoglutarate <=> 3-Phosphonooxypyruvate + L-Glutamate (R04173, EC 2.6.1.52). Catalysed by phosphoserine aminotransferase: 120424234.
Chloroacetaldehyde <=> Chloroacetic acid. Chloroacetaldehyde + NAD+ + H2O <=> Chloroacetic acid + NADH + H+ (R05286, EC 1.2.1.3). Catalysed by aldehyde dehydrogenase (NAD+): Aldh-III, 120418640, 120427860, Aldh.
trans-3-Chloro-2-propene-1-ol <=> trans-3-Chloroallyl aldehyde. trans-3-Chloro-2-propene-1-ol + NAD+ <=> trans-3-Chloroallyl aldehyde + NADH + H+ (R05233, EC 1.1.1.1). Catalysed by S-(hydroxymethyl)glutathione dehydrogenase / alcohol dehydrogenase: Fdh.
trans-3-Chloroallyl aldehyde <=> trans-3-Chloroacrylic acid. trans-3-Chloroallyl aldehyde + H2O <=> trans-3-Chloroacrylic acid + 2 H+ (R05237, EC 1.2.1.3). Catalysed by aldehyde dehydrogenase (NAD+): Aldh-III, 120418640, 120427860, Aldh.
cis-3-Chloro-2-propene-1-ol <=> cis-3-Chloroallyl aldehyde. cis-3-Chloro-2-propene-1-ol + NAD+ <=> cis-3-Chloroallyl aldehyde + NADH + H+ (R05234, EC 1.1.1.1). Catalysed by S-(hydroxymethyl)glutathione dehydrogenase / alcohol dehydrogenase: Fdh.
cis-3-Chloroallyl aldehyde <=> cis-3-Chloroacrylic acid. cis-3-Chloroallyl aldehyde + H2O <=> cis-3-Chloroacrylic acid + 2 H+ (R05238, EC 1.2.1.3). Catalysed by aldehyde dehydrogenase (NAD+): Aldh-III, 120418640, 120427860, Aldh.
Phenylacetaldehyde <=> Phenylacetic acid. Phenylacetaldehyde + NAD+ + H2O <=> Phenylacetic acid + NADH + H+ (R02536, EC 1.2.1.5). Catalysed by aldehyde dehydrogenase (NAD(P)+): 120417471.
Phenylacetaldehyde <=> Phenylacetic acid. Phenylacetaldehyde + NADP+ + H2O <=> Phenylacetic acid + NADPH + H+ (R02537, EC 1.2.1.5). Catalysed by aldehyde dehydrogenase (NAD(P)+): 120417471.
1-Hydroxymethylnaphthalene <=> 1-Naphthaldehyde. 1-Hydroxymethylnaphthalene + NAD+ <=> 1-Naphthaldehyde + NADH + H+ (R06917, EC 1.1.1.1). Catalysed by S-(hydroxymethyl)glutathione dehydrogenase / alcohol dehydrogenase: Fdh.
(2-Naphthyl)methanol <=> 2-Naphthaldehyde. (2-Naphthyl)methanol + NAD+ <=> 2-Naphthaldehyde + NADH + H+ (R06927, EC 1.1.1.1). Catalysed by S-(hydroxymethyl)glutathione dehydrogenase / alcohol dehydrogenase: Fdh.
L-Fuconate <=> 2-Dehydro-3-deoxy-L-fuconate. L-Fuconate <=> 2-Dehydro-3-deoxy-L-fuconate + H2O (R03688, EC 4.2.1.68). Catalysed by L-fuconate dehydratase: 120426021.

[Other genes on the map]
Amacr (120415533): alpha-methylacyl-CoA racemase [K01796; EC 5.1.99.4]

[Modules complete in this genome]
Pentose phosphate pathway (Pentose phosphate cycle) (M00004)
Pentose phosphate pathway, oxidative phase, glucose-6P => ribulose-5P (M00006)
Pentose phosphate pathway, non-oxidative phase, fructose-6P => ribose-5P (M00007)
